One subsystem of KBase model GCF_000612685.1, a genome-scale metabolic model of Castellaniella defragrans 65Phen: 9 reactions and 14 genes.
The model file names no subsystems; reactions are grouped by the subsystem or pathway that their identifiers have in BiGG, VMH, KEGG or MetaCyc, so a group may be only a fragment of its pathway.

- Phosphate + Oxaloacetate + H+ <-> H2O + CO2 + Phosphoenolpyruvate in the cytosol. phosphate:oxaloacetate carboxy-lyase (adding phosphate;phosphoenolpyruvate-forming) (EC 4.1.1.31), encoded by BN940_RS03765.
- H2O + NAD + L-Lactaldehyde <-> NADH + 2 H+ + L-Lactate in the cytosol. (S)-lactaldehyde:NAD+ oxidoreductase (EC 1.2.1.-, 1.2.1.21, 1.2.1.22), encoded by BN940_RS15610.
- 2 Cytochrome c3+ + L-Lactate <-> Pyruvate + 2 H+ + 2 Cytochrome c2+ in the cytosol. (S)-Lactate:ferricytochrome-c 2-oxidoreductase (EC 1.1.2.3), encoded by BN940_RS16730 and BN940_RS04820 and BN940_RS04700.
- H2O + ATP + Pyruvate -> Phosphate + AMP + Phosphoenolpyruvate + 3 H+ in the cytosol. ATP:pyruvate,water phosphotransferase (EC 2.7.9.2), encoded by BN940_RS10395 and BN940_RS09595.
- H2O + Acetylphosphate -> Phosphate + Acetate + H+ in the cytosol. Acetyl phosphate phosphohydrolase (EC 3.6.1.7), encoded by BN940_RS09725.
- H2O + (R)-S-Lactoylglutathione -> GSH + H+ + D-Lactate in the cytosol. (R)-S-Lactoylglutathione hydrolase (EC 3.1.2.6), encoded by BN940_RS16980.
- (R)-S-Lactoylglutathione <-> GSH + 2-Oxopropanal in the cytosol. (R)-S-Lactoylglutathione methylglyoxal-lyase (isomerizing) (EC 4.4.1.5), encoded by BN940_RS10685 and BN940_RS16005.
- H2O + Acetyl-CoA + Glyoxalate -> CoA + H+ + L-Malate in the cytosol. acetyl-CoA:glyoxylate C-acetyltransferase (thioester-hydrolysing, carboxymethyl-forming) (EC 2.3.3.9, 4.1.3.2), encoded by BN940_RS01040.
- NADP + L-Malate -> NADPH + CO2 + Pyruvate in the cytosol. (S)-Malate:NADP+ oxidoreductase(oxaloacetate-decarboxylating) (EC 1.1.1.40), encoded by BN940_RS12635 and BN940_RS14790.

Subsystem: Pyruvate metabolism